# Phosphatidylcholine Biosynthesis PC(18:1(9Z)/18:4(6Z,9Z,12Z,15Z)) (SMP0080616, PW081632)

Organism: Bos taurus
Category: Metabolite Pathway / Metabolic
Propagated by homology from SMP0014430

## Steps
1. PS(18:1(9Z)/18:4(6Z,9Z,12Z,15Z)) => PE(18:1(9Z)/18:4(6Z,9Z,12Z,15Z)) + Carbon dioxide; catalysed by Phosphatidylserine decarboxylase proenzyme, mitochondrial (PISD)
2. Transport: PE(18:1(9Z)/18:4(6Z,9Z,12Z,15Z)) [Endoplasmic Reticulum Membrane] => PE(18:1(9Z)/18:4(6Z,9Z,12Z,15Z)) [Mitochondrial membrane]
3. Transport: PE(18:1(9Z)/18:4(6Z,9Z,12Z,15Z)) [Mitochondrial Inner Membrane] => PE(18:1(9Z)/18:4(6Z,9Z,12Z,15Z)) [Mitochondrial membrane]
4. PE(18:1(9Z)/18:4(6Z,9Z,12Z,15Z)) + S-Adenosylmethionine => S-Adenosylhomocysteine + PE-NMe(18:1(9Z)/18:4(6Z,9Z,12Z,15Z)); catalysed by Phosphatidylethanolamine N-methyltransferase (PEMT)
5. PE-NMe(18:1(9Z)/18:4(6Z,9Z,12Z,15Z)) + S-Adenosylmethionine => PE-NMe2(18:1(9Z)/18:4(6Z,9Z,12Z,15Z)) + S-Adenosylhomocysteine; catalysed by Phosphatidylethanolamine N-methyltransferase (PEMT); EC 2.1.1.71
6. PE-NMe2(18:1(9Z)/18:4(6Z,9Z,12Z,15Z)) + S-Adenosylmethionine => S-Adenosylhomocysteine + PC(18:1(9Z)/18:4(6Z,9Z,12Z,15Z)); catalysed by Phosphatidylethanolamine N-methyltransferase (PEMT); EC 2.1.1.71
7. Transport: PC(18:1(9Z)/18:4(6Z,9Z,12Z,15Z)) [Endoplasmic Reticulum Membrane] => PC(18:1(9Z)/18:4(6Z,9Z,12Z,15Z)) [Mitochondrial membrane]
8. Ethanolamine + Adenosine triphosphate => Adenosine diphosphate + Hydrogen Ion + O-Phosphoethanolamine; catalysed by Choline kinase alpha (CHKA); EC 2.7.1.82
9. Cytidine triphosphate + O-Phosphoethanolamine => CDP-Ethanolamine + Pyrophosphate; catalysed by Ethanolamine-phosphate cytidylyltransferase (PCYT2); EC 2.7.7.14
10. CDP-Ethanolamine + DG(18:1(9Z)/18:4(6Z,9Z,12Z,15Z)/0:0) => Cytidine monophosphate + PE(18:1(9Z)/18:4(6Z,9Z,12Z,15Z)); catalysed by Ethanolaminephosphotransferase 1 (SELENOI)
11. Choline + Adenosine triphosphate => Adenosine diphosphate + Phosphorylcholine; catalysed by Choline kinase alpha (CHKA)
12. Cytidine triphosphate + Phosphorylcholine => CDP-Choline + Pyrophosphate; catalysed by Ethanolamine-phosphate cytidylyltransferase (PCYT2); EC 2.7.7.15
13. DG(18:1(9Z)/18:4(6Z,9Z,12Z,15Z)/0:0) + CDP-Choline => Cytidine monophosphate + Hydrogen Ion + PC(18:1(9Z)/18:4(6Z,9Z,12Z,15Z)); catalysed by Ethanolaminephosphotransferase 1 (SELENOI)

## Proteins
Phosphatidylethanolamine N-methyltransferase (PEMT, Q7YRH6); Phosphatidylserine decarboxylase proenzyme, mitochondrial (PISD, Q58DH2); Ethanolamine-phosphate cytidylyltransferase (PCYT2, Q5EA75); Choline kinase alpha (CHKA, F1MI39); Ethanolaminephosphotransferase 1 (SELENOI, Q17QM4)

## Metabolites
Adenosine diphosphate; Adenosine triphosphate; CDP-Choline; CDP-Ethanolamine; Carbon dioxide; Choline; Cytidine monophosphate; Cytidine triphosphate; DG(18:1(9Z)/18:4(6Z,9Z,12Z,15Z)/0:0); Ethanolamine; Hydrogen Ion; O-Phosphoethanolamine; PC(18:1(9Z)/18:4(6Z,9Z,12Z,15Z)); PE(18:1(9Z)/18:4(6Z,9Z,12Z,15Z)); PE-NMe(18:1(9Z)/18:4(6Z,9Z,12Z,15Z)); PE-NMe2(18:1(9Z)/18:4(6Z,9Z,12Z,15Z)); PS(18:1(9Z)/18:4(6Z,9Z,12Z,15Z)); Phosphorylcholine; Pyrophosphate; S-Adenosylhomocysteine; S-Adenosylmethionine

## Summary
Phosphatidylcholines (PC) are a class of phospholipids that incorporate a phosphocholine headgroup into a diacylglycerol backbone. They are the most abundant phospholipid in eukaryotic cell membranes and has both structural and signalling roles. In eukaryotes, there exist two phosphatidylcholine biosynthesis pathways: the Kennedy pathway and the methylation pathway. The Kennedy pathway begins with the direct phosphorylation of free choline into phosphocholine followed by conversion into CDP-choline and subsequently phosphatidylcholine. It is the major synthesis route in animals. The methylation pathway involves the 3 successive methylations of phosphatidylethanolamine to form phosphatidylcholine. The first reaction of the Kennedy pathway involves the cytosol-localized enzyme choline/ethanolamine kinase catalyzing the conversion of choline into phosphocholine. Second, choline-phosphate cytidylyltransferase, localized to the endoplasmic reticulum membrane, catalyzes the conversion of phosphocholine to CDP-choline. Last, choline/ethanolaminephosphotransferase catalyzes phosphatidylcholine biosynthesis from CDP-choline. It requires either magnesium or manganese ions as cofactors. A parallel Kennedy pathway forms phosphatidylethanolamine from ethanolamine - the only difference being a different enzyme, ethanolamine-phosphate cytidylyltransferase, catalyzing the second step. Phosphatidylethanolamine is also synthesized from phosphatidylserine in the mitochondrial membrane by phosphatidylserine decarboxylase. Phosphatidylethanolamine funnels into the methylation pathway in which phosphatidylethanolamine N-methyltransferase (PEMT) then catalyzes three sequential N-methylation steps to convert phosphatidylethanolamine to phosphatidylcholine. PEMT uses S-adenosyl-L-methionine as a methyl donor.

## References
PMID 16305752, PMID 19393038, PMID 6859873